Lactobacillus taiwanensis strain 601y (Tjmoutinho/Lactobacillus): Pyruvate metabolism
Organism: Lactobacillus taiwanensis
6 reactions and 8 genes.
The model file names no subsystems; reactions are grouped by the subsystem or pathway that their identifiers have in BiGG, VMH, KEGG or MetaCyc, so a group may be only a fragment of its pathway.

- 2 Cytochrome c3+ + D-Lactate ⇌ Pyruvate + 2 H+ + 2 Cytochrome c2+ in the cytosol. (R)-Lactate:ferricytochrome-c 2-oxidoreductase (EC 1.1.2.4), encoded by 508451_._7_._peg_._1059.
- O2 + Phosphate + Pyruvate + H+ → CO2 + H2O2 + Acetylphosphate in the cytosol. Pyruvate:oxygen 2-oxidoreductase (phosphorylating) (EC 1.2.3.3), encoded by 508451_._7_._peg_._1121.
- NAD + D-Lactate ⇌ NADH + Pyruvate + H+ in the cytosol. (R)-Lactate:NAD+ oxidoreductase (EC 1.1.1.28), encoded by 508451_._7_._peg_._1059 or 508451_._7_._peg_._1059.
- 2 Cytochrome c3+ + L-Lactate ⇌ Pyruvate + 2 H+ + 2 Cytochrome c2+ in the cytosol. (S)-Lactate:ferricytochrome-c 2-oxidoreductase (EC 1.1.2.3), encoded by 508451_._7_._peg_._1156 or 508451_._7_._peg_._1245 or 508451_._7_._peg_._1931 or 508451_._7_._peg_._2205.
- Phosphate + Oxaloacetate + H+ ⇌ H2O + CO2 + Phosphoenolpyruvate in the cytosol. phosphate:oxaloacetate carboxy-lyase (adding phosphate;phosphoenolpyruvate-forming) (EC 4.1.1.31), encoded by 508451_._7_._peg_._1870.
- Oxaloacetate + H+ → CO2 + Pyruvate in the cytosol. oxaloacetate carboxy-lyase (pyruvate-forming) (EC 1.1.1.38, 1.1.1.40, 4.1.1.112), encoded by 508451_._7_._peg_._489.